Metabolic pathways - Salinarchaeum sp. IM2453 (part 1 of 5)
KEGG pathway saim01100
Organism: Salinarchaeum sp. IM2453 (Prokaryotes > Archaea > Methanobacteriota > Salinarchaeum)
Derived from the reference map by orthology, which does not show that the pathway is active here.
Class: Pathway map

[Valine/isoleucine biosynthesis, pyruvate => valine / 2-oxobutanoate => isoleucine (module M00019, complete in this genome)]
1) Pyruvate <=> (S)-2-Acetolactate. (S)-2-Acetolactate + CO2 <=> 2 Pyruvate (R00226, EC 2.2.1.6). Catalysed by acetolactate synthase I/II/III large subunit: K0C01_03505, ilvB (K0C01_03550); acetolactate synthase I/III small subunit: ilvN (K0C01_03545).
2) (S)-2-Acetolactate <=> 3-Hydroxy-3-methyl-2-oxobutanoic acid (R05071, EC 1.1.1.86). Catalysed by ketol-acid reductoisomerase: ilvC (K0C01_03540).
3) 3-Hydroxy-3-methyl-2-oxobutanoic acid => (R)-2,3-Dihydroxy-3-methylbutanoate. (R)-2,3-Dihydroxy-3-methylbutanoate + NADP+ <=> 3-Hydroxy-3-methyl-2-oxobutanoic acid + NADPH + H+ (R04440, EC 1.1.1.86). Catalysed by ketol-acid reductoisomerase: ilvC.
- Alternative to steps 2-3: (S)-2-Acetolactate => (R)-2,3-Dihydroxy-3-methylbutanoate. (R)-2,3-Dihydroxy-3-methylbutanoate + NADP+ <=> (S)-2-Acetolactate + NADPH + H+ (R04439, EC 1.1.1.86). Catalysed by ketol-acid reductoisomerase: ilvC.
4) (R)-2,3-Dihydroxy-3-methylbutanoate <=> 3-Methyl-2-oxobutanoic acid. (R)-2,3-Dihydroxy-3-methylbutanoate <=> 3-Methyl-2-oxobutanoic acid + H2O (R04441, EC 4.2.1.9). Catalysed by dihydroxy-acid dehydratase: ilvD (K0C01_00550), ilvD (K0C01_08980).
5) 3-Methyl-2-oxobutanoic acid <=> L-Valine. L-Valine + 2-Oxoglutarate <=> 3-Methyl-2-oxobutanoic acid + L-Glutamate (R01214, EC 2.6.1.42). Catalysed by branched-chain amino acid aminotransferase: K0C01_04795, K0C01_08075.
6) New starting compound: 2-Oxobutanoate <=> (S)-2-Aceto-2-hydroxybutanoate. Pyruvate + 2-Oxobutanoate <=> (S)-2-Aceto-2-hydroxybutanoate + CO2 (R08648, EC 2.2.1.6). Catalysed by acetolactate synthase I/II/III large subunit: K0C01_03505, ilvB; acetolactate synthase I/III small subunit: ilvN.
7) (S)-2-Aceto-2-hydroxybutanoate <=> (R)-3-Hydroxy-3-methyl-2-oxopentanoate (R05069, EC 1.1.1.86). Catalysed by ketol-acid reductoisomerase: ilvC.
8) (R)-3-Hydroxy-3-methyl-2-oxopentanoate => (R)-2,3-Dihydroxy-3-methylpentanoate. (R)-2,3-Dihydroxy-3-methylpentanoate + NADP+ <=> (R)-3-Hydroxy-3-methyl-2-oxopentanoate + NADPH + H+ (R05068, EC 1.1.1.86). Catalysed by ketol-acid reductoisomerase: ilvC.
9) (R)-2,3-Dihydroxy-3-methylpentanoate <=> (S)-3-Methyl-2-oxopentanoic acid. (R)-2,3-Dihydroxy-3-methylpentanoate <=> (S)-3-Methyl-2-oxopentanoic acid + H2O (R05070, EC 4.2.1.9). Catalysed by dihydroxy-acid dehydratase: ilvD.
10) (S)-3-Methyl-2-oxopentanoic acid <=> L-Isoleucine. L-Isoleucine + 2-Oxoglutarate <=> (S)-3-Methyl-2-oxopentanoic acid + L-Glutamate (R02199, EC 2.6.1.42). Catalysed by branched-chain amino acid aminotransferase: K0C01_04795, K0C01_08075.

[De novo purine biosynthesis, PRPP + glutamine => IMP (module M00048, complete in this genome)]
1) 5-Phospho-alpha-D-ribose 1-diphosphate + L-Glutamine <=> 5-Phosphoribosylamine. 5-Phosphoribosylamine + Diphosphate + L-Glutamate <=> L-Glutamine + 5-Phospho-alpha-D-ribose 1-diphosphate + H2O (R01072, EC 2.4.2.14). Catalysed by amidophosphoribosyltransferase: purF (K0C01_00720).
2) 5-Phosphoribosylamine <=> 5'-Phosphoribosylglycinamide. ATP + 5-Phosphoribosylamine + Glycine <=> ADP + Orthophosphate + 5'-Phosphoribosylglycinamide (R04144, EC 6.3.4.13). Catalysed by phosphoribosylamine---glycine ligase: purD (K0C01_01900).
3) 5'-Phosphoribosylglycinamide <=> 5'-Phosphoribosyl-N-formylglycinamide. 10-Formyltetrahydrofolate + 5'-Phosphoribosylglycinamide <=> Tetrahydrofolate + 5'-Phosphoribosyl-N-formylglycinamide (R04325, EC 2.1.2.2). Catalysed by phosphoribosylglycinamide/phosphoribosylaminoimidazolecarboxamide formyltransferase: purH (K0C01_01740).
4) 5'-Phosphoribosyl-N-formylglycinamide <=> 2-(Formamido)-N1-(5'-phosphoribosyl)acetamidine. ATP + 5'-Phosphoribosyl-N-formylglycinamide + L-Glutamine + H2O <=> ADP + Orthophosphate + 2-(Formamido)-N1-(5'-phosphoribosyl)acetamidine + L-Glutamate (R04463, EC 6.3.5.3). Catalysed by phosphoribosylformylglycinamidine synthase subunit PurS: purS (K0C01_07470); phosphoribosylformylglycinamidine synthase subunit PurQ / glutaminase: purQ (K0C01_07475); phosphoribosylformylglycinamidine synthase subunit PurL: purL (K0C01_00645).
5) 2-(Formamido)-N1-(5'-phosphoribosyl)acetamidine <=> Aminoimidazole ribotide. ATP + 2-(Formamido)-N1-(5'-phosphoribosyl)acetamidine <=> ADP + Orthophosphate + Aminoimidazole ribotide (R04208, EC 6.3.3.1). Catalysed by phosphoribosylformylglycinamidine cyclo-ligase: purM (K0C01_04070).
6) Aminoimidazole ribotide <=> 5-Carboxyamino-1-(5-phospho-D-ribosyl)imidazole. ATP + Aminoimidazole ribotide + HCO3- <=> ADP + Orthophosphate + 5-Carboxyamino-1-(5-phospho-D-ribosyl)imidazole (R07404, EC 6.3.4.18). Catalysed by 5-(carboxyamino)imidazole ribonucleotide synthase: purK (K0C01_07850).
7) 5-Carboxyamino-1-(5-phospho-D-ribosyl)imidazole <=> 1-(5-Phospho-D-ribosyl)-5-amino-4-imidazolecarboxylate (R07405, EC 5.4.99.18). Catalysed by 5-(carboxyamino)imidazole ribonucleotide mutase: purE (K0C01_07855).
8) 1-(5-Phospho-D-ribosyl)-5-amino-4-imidazolecarboxylate <=> 1-(5'-Phosphoribosyl)-5-amino-4-(N-succinocarboxamide)-imidazole. ATP + 1-(5-Phospho-D-ribosyl)-5-amino-4-imidazolecarboxylate + L-Aspartate <=> ADP + Orthophosphate + 1-(5'-Phosphoribosyl)-5-amino-4-(N-succinocarboxamide)-imidazole (R04591, EC 6.3.2.6). Catalysed by phosphoribosylaminoimidazole-succinocarboxamide synthase: K0C01_09930.
9) 1-(5'-Phosphoribosyl)-5-amino-4-(N-succinocarboxamide)-imidazole <=> 1-(5'-Phosphoribosyl)-5-amino-4-imidazolecarboxamide. 1-(5'-Phosphoribosyl)-5-amino-4-(N-succinocarboxamide)-imidazole <=> Fumarate + 1-(5'-Phosphoribosyl)-5-amino-4-imidazolecarboxamide (R04559, EC 4.3.2.2). Catalysed by adenylosuccinate lyase: purB (K0C01_01745).
10) 1-(5'-Phosphoribosyl)-5-amino-4-imidazolecarboxamide <=> 1-(5'-Phosphoribosyl)-5-formamido-4-imidazolecarboxamide. 10-Formyltetrahydrofolate + 1-(5'-Phosphoribosyl)-5-amino-4-imidazolecarboxamide <=> Tetrahydrofolate + 1-(5'-Phosphoribosyl)-5-formamido-4-imidazolecarboxamide (R04560, EC 2.1.2.3). Catalysed by phosphoribosylglycinamide/phosphoribosylaminoimidazolecarboxamide formyltransferase: purH.
11) 1-(5'-Phosphoribosyl)-5-formamido-4-imidazolecarboxamide <=> IMP. IMP + H2O <=> 1-(5'-Phosphoribosyl)-5-formamido-4-imidazolecarboxamide (R01127, EC 3.5.4.10). Catalysed by IMP cyclohydrolase: K0C01_06125.

[Coenzyme A biosynthesis, archaea, 2-oxoisovalerate => 4-phosphopantoate => CoA (module M00914, complete in this genome)]
1) 3-Methyl-2-oxobutanoic acid <=> 2-Dehydropantoate. 5,10-Methylenetetrahydrofolate + 3-Methyl-2-oxobutanoic acid + H2O <=> Tetrahydrofolate + 2-Dehydropantoate (R01226, EC 2.1.2.11). Catalysed by 3-methyl-2-oxobutanoate hydroxymethyltransferase: panB (K0C01_07620).
2) 2-Dehydropantoate <=> (R)-Pantoate. (R)-Pantoate + NADP+ <=> 2-Dehydropantoate + NADPH + H+ (R02472, EC 1.1.1.169). Catalysed by 2-dehydropantoate 2-reductase: K0C01_00115.
3) (R)-Pantoate <=> (R)-4-Phosphopantoate. ATP + (R)-Pantoate <=> ADP + (R)-4-Phosphopantoate (R09378, EC 2.7.1.169). Catalysed by pantoate kinase: K0C01_03145.
4) (R)-4-Phosphopantoate <=> D-4'-Phosphopantothenate. ATP + (R)-4-Phosphopantoate + beta-Alanine <=> AMP + Diphosphate + D-4'-Phosphopantothenate (R09379, EC 6.3.2.36). Catalysed by 4-phosphopantoate---beta-alanine ligase: K0C01_03150.
5) D-4'-Phosphopantothenate <=> (R)-4'-Phosphopantothenoyl-L-cysteine. CTP + D-4'-Phosphopantothenate + L-Cysteine <=> CMP + Diphosphate + (R)-4'-Phosphopantothenoyl-L-cysteine (R04231, EC 6.3.2.5). Catalysed by phosphopantothenoylcysteine decarboxylase / phosphopantothenate---cysteine ligase: coaBC (K0C01_02110).
6) (R)-4'-Phosphopantothenoyl-L-cysteine <=> Pantetheine 4'-phosphate. (R)-4'-Phosphopantothenoyl-L-cysteine <=> Pantetheine 4'-phosphate + CO2 (R03269, EC 4.1.1.36). Catalysed by phosphopantothenoylcysteine decarboxylase / phosphopantothenate---cysteine ligase: coaBC.
7) Pantetheine 4'-phosphate <=> Dephospho-CoA. ATP + Pantetheine 4'-phosphate <=> Diphosphate + Dephospho-CoA (R03035, EC 2.7.7.3). Catalysed by pantetheine-phosphate adenylyltransferase: K0C01_01120.
8) Dephospho-CoA <=> CoA. GTP + Dephospho-CoA <=> GDP + CoA (R12608, EC 2.7.1.237). Catalysed by GTP-dependent dephospho-CoA kinase: K0C01_04525.

[Citrate cycle, first carbon oxidation, oxaloacetate => 2-oxoglutarate (module M00010, complete in this genome)]
1) Oxaloacetate + Acetyl-CoA <=> Citrate. Citrate + CoA <=> Acetyl-CoA + H2O + Oxaloacetate (R00351, EC 2.3.3.5). Catalysed by 2-methylcitrate synthase: K0C01_04750.
2) Citrate <=> Isocitrate. Citrate <=> cis-Aconitate + H2O (R01325, EC 4.2.1.3). Catalysed by aconitate hydratase A / 2-methylisocitrate dehydratase: K0C01_00675. Then: Isocitrate <=> cis-Aconitate + H2O (R01900, EC 4.2.1.3). Catalysed by aconitate hydratase A / 2-methylisocitrate dehydratase: K0C01_00675. Alternatively: Citrate <=> Isocitrate (R01324, EC 4.2.1.3). Catalysed by aconitate hydratase A / 2-methylisocitrate dehydratase: K0C01_00675.
3) Isocitrate <=> 2-Oxoglutarate. Isocitrate + NADP+ <=> Oxalosuccinate + NADPH + H+ (R01899, EC 1.1.1.42). Catalysed by isocitrate dehydrogenase: icd (K0C01_05370). Then: Oxalosuccinate <=> 2-Oxoglutarate + CO2 (R00268, EC 1.1.1.42). Catalysed by isocitrate dehydrogenase: icd. Alternatively: Isocitrate + NADP+ <=> 2-Oxoglutarate + CO2 + NADPH + H+ (R00267, EC 1.1.1.42). Catalysed by isocitrate dehydrogenase: icd.

[Glyoxylate cycle (module M00012, complete in this genome)]
1) Acetyl-CoA + Oxaloacetate <=> Citrate. Reaction R00351 (K0C01_04750), as in step 1 of module M00010.
2) Citrate <=> cis-Aconitate. Reaction R01325 (K0C01_00675), as in step 2 of module M00010.
3) cis-Aconitate <=> Isocitrate. Reaction R01900 (K0C01_00675), as in step 2 of module M00010.
4) Isocitrate <=> Glyoxylate. Isocitrate <=> Succinate + Glyoxylate (R00479, EC 4.1.3.1). Catalysed by isocitrate/methylisocitrate lyase: aceA (K0C01_04125).
5) Acetyl-CoA + Glyoxylate <=> (S)-Malate. L-Malyl-CoA <=> Acetyl-CoA + Glyoxylate (R00473, EC 4.1.3.24). Catalysed by bifunctional (S)-malyl-CoA lyase/thioesterase: K0C01_12450. Then: L-Malyl-CoA + H2O <=> (S)-Malate + CoA (R10612, EC 3.1.2.30). Catalysed by bifunctional (S)-malyl-CoA lyase/thioesterase: K0C01_12450.
6) (S)-Malate <=> Oxaloacetate. (S)-Malate + NAD+ <=> Oxaloacetate + NADH + H+ (R00342, EC 1.1.1.37). Catalysed by malate dehydrogenase: K0C01_04030.

[C5 isoprenoid biosynthesis, mevalonate pathway, archaea (module M00849, complete in this genome)]
1) Acetyl-CoA <=> Acetoacetyl-CoA. 2 Acetyl-CoA <=> CoA + Acetoacetyl-CoA (R00238, EC 2.3.1.16, 2.3.1.9). Catalysed by acetyl-CoA C-acetyltransferase: K0C01_10980, K0C01_12345, K0C01_12460; acetyl-CoA acyltransferase: K0C01_09375.
2) Acetoacetyl-CoA + Acetyl-CoA <=> (S)-3-Hydroxy-3-methylglutaryl-CoA. (S)-3-Hydroxy-3-methylglutaryl-CoA + CoA <=> Acetyl-CoA + H2O + Acetoacetyl-CoA (R01978, EC 2.3.3.10). Catalysed by hydroxymethylglutaryl-CoA synthase: K0C01_07410.
3) (S)-3-Hydroxy-3-methylglutaryl-CoA <=> (R)-Mevalonate. (R)-Mevalonate + CoA + 2 NADP+ <=> (S)-3-Hydroxy-3-methylglutaryl-CoA + 2 NADPH + 2 H+ (R02082, EC 1.1.1.34). Catalysed by hydroxymethylglutaryl-CoA reductase (NADPH): hmgA (K0C01_04905).
4) (R)-Mevalonate <=> (R)-5-Phosphomevalonate. ATP + (R)-Mevalonate <=> ADP + (R)-5-Phosphomevalonate (R02245, EC 2.7.1.36). Catalysed by mevalonate kinase: mvk (K0C01_08355).
5) (R)-5-Phosphomevalonate <=> trans-Anhydromevalonate 5-phosphate. Reaction R12894. No gene is listed for this step.
6) trans-Anhydromevalonate 5-phosphate <=> Isopentenyl phosphate. Reaction R12895. No gene is listed for this step.
- Alternative to steps 5-6: (R)-5-Phosphomevalonate <=> Isopentenyl phosphate. (R)-5-Phosphomevalonate + ATP <=> Isopentenyl phosphate + ADP + Orthophosphate + CO2 (R10561, EC 4.1.1.99). Catalysed by phosphomevalonate decarboxylase: K0C01_09265.
7) From the product of step 3: (R)-Mevalonate <=> (R)-Mevalonate 3-phosphate. Reaction R10779. No gene is listed for this step.
8) (R)-Mevalonate 3-phosphate <=> (R)-Mevalonate 3,5-bisphosphate. Reaction R10780. No gene is listed for this step.
9) (R)-Mevalonate 3,5-bisphosphate <=> Isopentenyl phosphate. Reaction R10781. No gene is listed for this step.
10) Isopentenyl phosphate <=> Isopentenyl diphosphate. ATP + Isopentenyl phosphate <=> ADP + Isopentenyl diphosphate (R10093, EC 2.7.4.26). Catalysed by isopentenyl phosphate kinase: K0C01_08360.
11) Isopentenyl diphosphate <=> Dimethylallyl diphosphate (R01123, EC 5.3.3.2). Catalysed by isopentenyl-diphosphate Delta-isomerase: fni (K0C01_03800), idi (K0C01_04265).

[Tryptophan biosynthesis, chorismate => tryptophan (module M00023, complete in this genome)]
1) Chorismate <=> Anthranilate. Chorismate + Ammonia <=> Anthranilate + Pyruvate + H2O (R00985, EC 4.1.3.27). Catalysed by anthranilate synthase component I: trpE (K0C01_06280), K0C01_08085; anthranilate synthase component II: K0C01_06285, K0C01_08080. Alternatively: Chorismate + L-Glutamine <=> Anthranilate + Pyruvate + L-Glutamate (R00986, EC 4.1.3.27). Catalysed by anthranilate synthase component I: trpE, K0C01_08085; anthranilate synthase component II: K0C01_06285, K0C01_08080.
2) Anthranilate <=> N-(5-Phospho-D-ribosyl)anthranilate. N-(5-Phospho-D-ribosyl)anthranilate + Diphosphate <=> Anthranilate + 5-Phospho-alpha-D-ribose 1-diphosphate (R01073, EC 2.4.2.18). Catalysed by anthranilate phosphoribosyltransferase: trpD (K0C01_06270).
3) N-(5-Phospho-D-ribosyl)anthranilate <=> 1-(2-Carboxyphenylamino)-1-deoxy-D-ribulose 5-phosphate (R03509, EC 5.3.1.24). Catalysed by phosphoribosylanthranilate isomerase: K0C01_06275.
4) 1-(2-Carboxyphenylamino)-1-deoxy-D-ribulose 5-phosphate <=> Indoleglycerol phosphate. 1-(2-Carboxyphenylamino)-1-deoxy-D-ribulose 5-phosphate <=> Indoleglycerol phosphate + CO2 + H2O (R03508, EC 4.1.1.48). Catalysed by indole-3-glycerol phosphate synthase: K0C01_01400.
5) Indoleglycerol phosphate <=> L-Tryptophan. L-Serine + Indoleglycerol phosphate <=> L-Tryptophan + D-Glyceraldehyde 3-phosphate + H2O (R02722, EC 4.2.1.20). Catalysed by tryptophan synthase alpha chain: trpA (K0C01_01390); tryptophan synthase beta chain: trpB (K0C01_01395), trpB (K0C01_03395).

[De novo pyrimidine biosynthesis, glutamine (+ PRPP) => UMP (module M00051, complete in this genome)]
1) L-Glutamine <=> Carbamoyl phosphate. 2 ATP + L-Glutamine + HCO3- + H2O <=> 2 ADP + Orthophosphate + L-Glutamate + Carbamoyl phosphate (R00575, EC 6.3.5.5). Catalysed by carbamoyl-phosphate synthase large subunit: carB (K0C01_00250); carbamoyl-phosphate synthase small subunit: carA (K0C01_04260).
2) Carbamoyl phosphate <=> N-Carbamoyl-L-aspartate. Carbamoyl phosphate + L-Aspartate <=> Orthophosphate + N-Carbamoyl-L-aspartate (R01397, EC 2.1.3.2). Catalysed by aspartate carbamoyltransferase catalytic subunit: pyrB (K0C01_01695); aspartate carbamoyltransferase regulatory subunit: pyrI (K0C01_01690).
3) N-Carbamoyl-L-aspartate <=> (S)-Dihydroorotate. (S)-Dihydroorotate + H2O <=> N-Carbamoyl-L-aspartate (R01993, EC 3.5.2.3). Catalysed by dihydroorotase: K0C01_07195.
4) (S)-Dihydroorotate <=> Orotate. (S)-Dihydroorotate + Quinone <=> Orotate + Hydroquinone (R01868, EC 1.3.5.2). Catalysed by dihydroorotate dehydrogenase: K0C01_06860.
5) Orotate + 5-Phospho-alpha-D-ribose 1-diphosphate <=> Orotidine 5'-phosphate. Orotidine 5'-phosphate + Diphosphate <=> Orotate + 5-Phospho-alpha-D-ribose 1-diphosphate (R01870, EC 2.4.2.10). Catalysed by orotate phosphoribosyltransferase: pyrE (K0C01_05580).
6) Orotidine 5'-phosphate <=> UMP. Orotidine 5'-phosphate <=> UMP + CO2 (R00965, EC 4.1.1.23). Catalysed by orotidine-5'-phosphate decarboxylase: pyrF (K0C01_06090).

[Threonine biosynthesis, aspartate => homoserine => threonine (module M00018, complete in this genome)]
1) L-Aspartate <=> 4-Phospho-L-aspartate. ATP + L-Aspartate <=> ADP + 4-Phospho-L-aspartate (R00480, EC 2.7.2.4). Catalysed by aspartate kinase: K0C01_04875.
2) 4-Phospho-L-aspartate <=> L-Aspartate 4-semialdehyde. L-Aspartate 4-semialdehyde + Orthophosphate + NADP+ <=> 4-Phospho-L-aspartate + NADPH + H+ (R02291, EC 1.2.1.11). Catalysed by aspartate-semialdehyde dehydrogenase: asd (K0C01_08600).
3) L-Aspartate 4-semialdehyde <=> L-Homoserine. L-Homoserine + NAD+ <=> L-Aspartate 4-semialdehyde + NADH + H+ (R01773, EC 1.1.1.3). Catalysed by homoserine dehydrogenase: K0C01_01070. Alternatively: L-Homoserine + NADP+ <=> L-Aspartate 4-semialdehyde + NADPH + H+ (R01775, EC 1.1.1.3). Catalysed by homoserine dehydrogenase: K0C01_01070.
4) L-Homoserine <=> O-Phospho-L-homoserine. ATP + L-Homoserine <=> ADP + O-Phospho-L-homoserine (R01771, EC 2.7.1.39). Catalysed by homoserine kinase: K0C01_00220.
5) O-Phospho-L-homoserine <=> L-Threonine. O-Phospho-L-homoserine + H2O <=> L-Threonine + Orthophosphate (R01466, EC 4.2.3.1). Catalysed by threonine synthase: thrC (K0C01_04495), K0C01_07015.

[F420 biosynthesis, archaea (module M00378, complete in this genome)]
1) 5-Amino-6-(1-D-ribitylamino)uracil <=> 5-Amino-5-(4-hydroxybenzyl)-6-(D-ribitylimino)-5,6-dihydrouracil. 5-Amino-6-(1-D-ribitylamino)uracil + L-Tyrosine + S-Adenosyl-L-methionine <=> 5-Amino-5-(4-hydroxybenzyl)-6-(D-ribitylimino)-5,6-dihydrouracil + Iminoglycine + L-Methionine + 5'-Deoxyadenosine (R12161, EC 2.5.1.147). Catalysed by 5-amino-6-(D-ribitylamino)uracil---L-tyrosine 4-hydroxyphenyl transferase: cofH (K0C01_04275).
2) 5-Amino-5-(4-hydroxybenzyl)-6-(D-ribitylimino)-5,6-dihydrouracil <=> 7,8-Didemethyl-8-hydroxy-5-deazariboflavin. 5-Amino-5-(4-hydroxybenzyl)-6-(D-ribitylimino)-5,6-dihydrouracil + S-Adenosyl-L-methionine <=> 7,8-Didemethyl-8-hydroxy-5-deazariboflavin + Ammonia + L-Methionine + 5'-Deoxyadenosine (R12162, EC 4.3.1.32). Catalysed by 7,8-didemethyl-8-hydroxy-5-deazariboflavin synthase: cofG (K0C01_04280).
3) New starting compound: (2S)-2-Phospholactate <=> (2S)-Lactyl-2-diphospho-5'-guanosine. (2S)-2-Phospholactate + GTP <=> (2S)-Lactyl-2-diphospho-5'-guanosine + Diphosphate (R09397, EC 2.7.7.68). Catalysed by 2-phospho-L-lactate/phosphoenolpyruvate guanylyltransferase: cofC (K0C01_04285).
4) (2S)-Lactyl-2-diphospho-5'-guanosine + 7,8-Didemethyl-8-hydroxy-5-deazariboflavin <=> Coenzyme F420-0. 7,8-Didemethyl-8-hydroxy-5-deazariboflavin + (2S)-Lactyl-2-diphospho-5'-guanosine <=> Coenzyme F420-0 + GMP (R09398, EC 2.7.8.28). Catalysed by LPPG:FO 2-phospho-L-lactate transferase: cofD (K0C01_03595).
5) Coenzyme F420-0 <=> Coenzyme F420-1. Coenzyme F420-0 + GTP + L-Glutamate <=> Coenzyme F420-1 + GDP + Orthophosphate (R09399, EC 6.3.2.31). Catalysed by coenzyme F420-0:L-glutamate ligase / coenzyme F420-1:gamma-L-glutamate ligase: K0C01_04825.
6) Coenzyme F420-1 <=> Coenzyme F420. Coenzyme F420-1 + GTP + L-Glutamate <=> Coenzyme F420 + GDP + Orthophosphate (R09400, EC 6.3.2.34). Catalysed by coenzyme F420-0:L-glutamate ligase / coenzyme F420-1:gamma-L-glutamate ligase: K0C01_04825.

[Bacterioruberin biosynthesis, archaea, lycopene => bacterioruberin (module M01041, complete in this genome)]
1) Lycopene <=> Dihydroisopentenyldehydrorhodopin. Dimethylallyl diphosphate + Lycopene + H2O <=> Dihydroisopentenyldehydrorhodopin + Diphosphate (R12285, EC 2.5.1.150). Catalysed by lycopene elongase/hydratase (dihydrobisanhydrobacterioruberin-forming): K0C01_06235.
2) Dihydroisopentenyldehydrorhodopin <=> Isopentenyldehydrorhodopin. Dihydroisopentenyldehydrorhodopin + Acceptor <=> Isopentenyldehydrorhodopin + Reduced acceptor (R12708, EC 1.3.99.37). Catalysed by 1-hydroxy-2-isopentenylcarotenoid 3,4-desaturase: crtI (K0C01_03165), crtI (K0C01_06230).
3) Isopentenyldehydrorhodopin <=> Dihydrobisanhydrobacterioruberin. Dimethylallyl diphosphate + Isopentenyldehydrorhodopin + H2O <=> Dihydrobisanhydrobacterioruberin + Diphosphate (R12286, EC 2.5.1.150). Catalysed by lycopene elongase/hydratase (dihydrobisanhydrobacterioruberin-forming): K0C01_06235.
4) Dihydrobisanhydrobacterioruberin <=> Bisanhydrobacterioruberin. Dihydrobisanhydrobacterioruberin + Acceptor <=> Bisanhydrobacterioruberin + Reduced acceptor (R12709, EC 1.3.99.37). Catalysed by 1-hydroxy-2-isopentenylcarotenoid 3,4-desaturase: crtI.
5) Bisanhydrobacterioruberin <=> Monoanhydrobacterioruberin. Monoanhydrobacterioruberin <=> Bisanhydrobacterioruberin + H2O (R12712, EC 4.2.1.161). Catalysed by bisanhydrobacterioruberin hydratase: K0C01_06240.
6) Monoanhydrobacterioruberin <=> Bacterioruberin. Bacterioruberin <=> Monoanhydrobacterioruberin + H2O (R12711, EC 4.2.1.161). Catalysed by bisanhydrobacterioruberin hydratase: K0C01_06240.

[Pyrimidine ribonucleotide biosynthesis, UMP => UDP/UTP,CDP/CTP (module M00052, complete in this genome)]
1) UMP <=> UDP. ATP + UMP <=> ADP + UDP (R00158, EC 2.7.4.22). Catalysed by uridylate kinase: pyrH (K0C01_03725).
2) UDP <=> UTP. ATP + UDP <=> ADP + UTP (R00156, EC 2.7.4.6). Catalysed by nucleoside-diphosphate kinase: ndk (K0C01_01530).
3) UTP <=> CTP. ATP + UTP + Ammonia <=> ADP + Orthophosphate + CTP (R00571, EC 6.3.4.2). Catalysed by CTP synthase: pyrG (K0C01_06340). Alternatively: ATP + UTP + L-Glutamine + H2O <=> ADP + Orthophosphate + CTP + L-Glutamate (R00573, EC 6.3.4.2). Catalysed by CTP synthase: pyrG.
4) CTP <=> CDP. ATP + CDP <=> ADP + CTP (R00570, EC 2.7.4.6). Catalysed by nucleoside-diphosphate kinase: ndk.

[Ornithine biosynthesis, mediated by LysW, glutamate => ornithine (module M00763, complete in this genome)]
1) L-Glutamate <=> LysW-L-glutamate. L-Glutamate + alpha-Aminoadipate carrier protein LysW + ATP <=> LysW-L-glutamate + ADP + Orthophosphate (R10929, EC 6.3.2.60). Catalysed by glutamate---[amino group carrier protein] ligase: lysX (K0C01_05795).
2) LysW-L-glutamate <=> LysW-L-glutamyl 5-phosphate. LysW-L-glutamate + ATP <=> LysW-L-glutamyl 5-phosphate + ADP (R10930, EC 2.7.2.19). Catalysed by [amino group carrier protein]-L-2-aminoadipate/L-glutamate 6-kinase: K0C01_05785.
3) LysW-L-glutamyl 5-phosphate <=> LysW-L-glutamate 5-semialdehyde. LysW-L-glutamyl 5-phosphate + NADPH + H+ <=> LysW-L-glutamate 5-semialdehyde + NADP+ + Orthophosphate (R10931, EC 1.2.1.106). Catalysed by [amino group carrier protein]-6-phospho-L-2-aminoadipate/5-phospho-L-glutamate reductase: argC (K0C01_05790).
4) LysW-L-glutamate 5-semialdehyde <=> LysW-L-ornithine. LysW-L-glutamate 5-semialdehyde + L-Glutamate <=> LysW-L-ornithine + 2-Oxoglutarate (R10932, EC 2.6.1.-). Catalysed by [amino-group carrier protein]-gamma-(L-lysyl/L-ornithyl)-L-glutamate aminotransferase: K0C01_05780.
5) LysW-L-ornithine <=> L-Ornithine. LysW-L-ornithine + H2O <=> L-Ornithine + alpha-Aminoadipate carrier protein LysW (R10933, EC 3.5.1.132). Catalysed by [amino group carrier protein]-lysine/ornithine hydrolase: K0C01_05775.

[Molybdenum cofactor biosynthesis, GTP => molybdenum cofactor (module M00880, complete in this genome)]
1) GTP <=> (8S)-3',8-Cyclo-7,8-dihydroguanosine 5'-triphosphate. GTP + S-Adenosyl-L-methionine + Reduced acceptor <=> (8S)-3',8-Cyclo-7,8-dihydroguanosine 5'-triphosphate + 5'-Deoxyadenosine + L-Methionine + Acceptor (R09394, EC 4.1.99.22). Catalysed by GTP 3',8-cyclase: moaA (K0C01_08245).
2) (8S)-3',8-Cyclo-7,8-dihydroguanosine 5'-triphosphate <=> Precursor Z. (8S)-3',8-Cyclo-7,8-dihydroguanosine 5'-triphosphate + H2O <=> Precursor Z + Diphosphate (R11372, EC 4.6.1.17). Catalysed by cyclic pyranopterin monophosphate synthase: moaC (K0C01_09095).
3) Precursor Z <=> Molybdopterin. Precursor Z + 2 Thiocarboxy-[sulfur-carrier protein] <=> Molybdopterin + 2 Sulfur-carrier protein (R09395, EC 2.8.1.12). Catalysed by molybdopterin synthase catalytic subunit: K0C01_03720.
4) Molybdopterin <=> Adenylated molybdopterin. ATP + Molybdopterin <=> Diphosphate + Adenylated molybdopterin (R09726, EC 2.7.7.75). Catalysed by molybdopterin adenylyltransferase: K0C01_10785.
5) Adenylated molybdopterin <=> Molybdoenzyme molybdenum cofactor. Adenylated molybdopterin + Molybdate <=> Molybdoenzyme molybdenum cofactor + AMP + H2O (R09735, EC 2.10.1.1). Catalysed by molybdopterin molybdotransferase: K0C01_07755, K0C01_07760.

[Biotin biosynthesis, BioU pathway, pimeloyl-ACP/CoA => biotin (module M00950, complete in this genome)]
1) Pimeloyl-[acyl-carrier protein] <=> 8-Amino-7-oxononanoate. Pimeloyl-[acyl-carrier protein] + L-Alanine <=> 8-Amino-7-oxononanoate + Acyl-carrier protein + CO2 (R10124, EC 2.3.1.47). Catalysed by 8-amino-7-oxononanoate synthase: K0C01_06300.
2) New starting compound: Pimeloyl-CoA <=> 8-Amino-7-oxononanoate. Pimeloyl-CoA + L-Alanine <=> 8-Amino-7-oxononanoate + CoA + CO2 (R03210, EC 2.3.1.47). Catalysed by 8-amino-7-oxononanoate synthase: K0C01_06300.
3) 8-Amino-7-oxononanoate <=> 8-Amino-7-(carboxyamino)nonanoate. 8-Amino-7-oxononanoate + Protein lysine + CO2 <=> 8-Amino-7-(carboxyamino)nonanoate + [Protein]-(S)-2-amino-6-oxohexanoate (R12935, EC 2.6.1.121). Catalysed by 8-amino-7-oxononanoate carboxylating dehydrogenase: K0C01_06305.
4) 8-Amino-7-(carboxyamino)nonanoate <=> Dethiobiotin. 8-Amino-7-(carboxyamino)nonanoate + ATP <=> Dethiobiotin + ADP + Orthophosphate (R12934, EC 6.3.3.3). Catalysed by dethiobiotin synthetase: bioD (K0C01_06295).
5) Dethiobiotin <=> Biotin. Dethiobiotin + Sulfur donor + 2 S-Adenosyl-L-methionine + 2 e- + 2 H+ <=> Biotin + 2 L-Methionine + 2 5'-Deoxyadenosine (R01078, EC 2.8.1.6). Catalysed by biotin synthase: bioB (K0C01_05500).

[Thiamine biosynthesis, archaea, AIR (+ NAD+) => TMP/TPP (module M00896, complete in this genome)]
1) Glycine + NAD+ <=> ADP-5-ethyl-4-methylthiazole-2-carboxylate. NAD+ + Glycine + Hydrogen sulfide <=> Nicotinamide + ADP-5-ethyl-4-methylthiazole-2-carboxylate + 3 H2O (R12026, EC 2.4.2.59). Catalysed by sulfide-dependent adenosine diphosphate thiazole synthase: K0C01_03160.
2) ADP-5-ethyl-4-methylthiazole-2-carboxylate <=> 2-(2-Carboxy-4-methylthiazol-5-yl)ethyl phosphate. Reaction R10711. No gene is listed for this step.
3) New starting compound: Aminoimidazole ribotide <=> 4-Amino-2-methyl-5-(phosphooxymethyl)pyrimidine. Aminoimidazole ribotide + S-Adenosyl-L-methionine <=> 4-Amino-2-methyl-5-(phosphooxymethyl)pyrimidine + 5'-Deoxyadenosine + L-Methionine + Formate + CO (R03472, EC 4.1.99.17). Catalysed by phosphomethylpyrimidine synthase: thiC (K0C01_03860).
4) 4-Amino-2-methyl-5-(phosphooxymethyl)pyrimidine <=> 4-Amino-5-hydroxymethyl-2-methylpyrimidine diphosphate. ATP + 4-Amino-2-methyl-5-(phosphooxymethyl)pyrimidine <=> ADP + 4-Amino-5-hydroxymethyl-2-methylpyrimidine diphosphate (R04509, EC 2.7.4.7). Catalysed by hydroxymethylpyrimidine kinase / phosphomethylpyrimidine kinase / thiamine-phosphate diphosphorylase: thiD (K0C01_06785).
5) 4-Amino-5-hydroxymethyl-2-methylpyrimidine diphosphate + 2-(2-Carboxy-4-methylthiazol-5-yl)ethyl phosphate <=> Thiamin monophosphate. 4-Amino-5-hydroxymethyl-2-methylpyrimidine diphosphate + 2-(2-Carboxy-4-methylthiazol-5-yl)ethyl phosphate <=> Thiamin monophosphate + Diphosphate + CO2 (R10712, EC 2.5.1.3). Catalysed by thiamine-phosphate pyrophosphorylase: thiE (K0C01_08990); hydroxymethylpyrimidine kinase / phosphomethylpyrimidine kinase / thiamine-phosphate diphosphorylase: thiD.
6) Thiamin monophosphate <=> Thiamin diphosphate. ATP + Thiamin monophosphate <=> ADP + Thiamin diphosphate (R00617, EC 2.7.4.16). Catalysed by thiamine-monophosphate kinase: thiL (K0C01_03710).

[Adenine ribonucleotide biosynthesis, IMP => ADP,ATP (module M00049, complete in this genome)]
1) IMP <=> N6-(1,2-Dicarboxyethyl)-AMP. GTP + IMP + L-Aspartate <=> GDP + Orthophosphate + N6-(1,2-Dicarboxyethyl)-AMP (R01135, EC 6.3.4.4). Catalysed by adenylosuccinate synthase: K0C01_08475.
2) N6-(1,2-Dicarboxyethyl)-AMP <=> AMP. N6-(1,2-Dicarboxyethyl)-AMP <=> Fumarate + AMP (R01083, EC 4.3.2.2). Catalysed by adenylosuccinate lyase: purB.
3) AMP <=> ADP. ATP + AMP <=> 2 ADP (R00127, EC 2.7.4.3). Catalysed by adenylate kinase: K0C01_06730; adenylate kinase: K0C01_00605.
4) ADP <=> ATP. ATP + NDP <=> ADP + Nucleoside triphosphate (R00331, EC 2.7.4.6). Catalysed by nucleoside-diphosphate kinase: ndk.

[C1-unit interconversion, prokaryotes (module M00140, complete in this genome)]
1) Tetrahydrofolate <=> 5,10-Methylenetetrahydrofolate. 5,10-Methylenetetrahydrofolate + Glycine + H2O <=> Tetrahydrofolate + L-Serine (R00945, EC 2.1.2.1). Catalysed by glycine hydroxymethyltransferase: K0C01_03255.
2) 5,10-Methylenetetrahydrofolate <=> 5,10-Methenyltetrahydrofolate. 5,10-Methylenetetrahydrofolate + NADP+ <=> 5,10-Methenyltetrahydrofolate + NADPH (R01220, EC 1.5.1.5). Catalysed by methylenetetrahydrofolate dehydrogenase (NADP+) / methenyltetrahydrofolate cyclohydrolase: K0C01_03260.
3) 5,10-Methenyltetrahydrofolate <=> 10-Formyltetrahydrofolate. 5,10-Methenyltetrahydrofolate + H2O <=> 10-Formyltetrahydrofolate + H+ (R01655, EC 3.5.4.9). Catalysed by methylenetetrahydrofolate dehydrogenase (NADP+) / methenyltetrahydrofolate cyclohydrolase: K0C01_03260.
4) 10-Formyltetrahydrofolate <=> Tetrahydrofolate. Tetrahydrofolate + Formate + ATP <=> ADP + Orthophosphate + 10-Formyltetrahydrofolate (R00943, EC 6.3.4.3). Catalysed by formate--tetrahydrofolate ligase: K0C01_00210.

[Isoleucine biosynthesis, pyruvate => 2-oxobutanoate (module M00535, complete in this genome)]
1) Pyruvate <=> (R)-2-Methylmalate. Acetyl-CoA + Pyruvate + H2O <=> (R)-2-Methylmalate + CoA (R07399, EC 2.3.3.21). Catalysed by (R)-citramalate synthase: K0C01_06560.
2) (R)-2-Methylmalate <=> 2-Methylmaleate. (R)-2-Methylmalate <=> 2-Methylmaleate + H2O (R03896, EC 4.2.1.35). Catalysed by 3-isopropylmalate/(R)-2-methylmalate dehydratase large subunit: leuC (K0C01_03535), K0C01_08565; 3-isopropylmalate/(R)-2-methylmalate dehydratase small subunit: K0C01_03530, K0C01_08570.
3) 2-Methylmaleate <=> D-erythro-3-Methylmalate. 2-Methylmaleate + H2O <=> D-erythro-3-Methylmalate (R03898, EC 4.2.1.35). Catalysed by 3-isopropylmalate/(R)-2-methylmalate dehydratase large subunit: leuC, K0C01_08565; 3-isopropylmalate/(R)-2-methylmalate dehydratase small subunit: K0C01_03530, K0C01_08570.
4) D-erythro-3-Methylmalate <=> 2-Oxobutanoate. 2-Oxobutanoate + CO2 + NADH + H+ <=> D-erythro-3-Methylmalate + NAD+ (R00994, EC 1.1.1.85). Catalysed by 3-isopropylmalate dehydrogenase: K0C01_03500.
